One subsystem of Shewanella_halifaxensis_HAW-EB4_SEED_model (yw595/SEED), a genome-scale metabolic model of Shewanella halifaxensis: 9 reactions and 8 genes.

- H2O + 3-Methyl-2-oxobutanoate + 5-10-Methylenetetrahydrofolate <-> Tetrahydrofolate + 2-Dehydropantoate in the cytosol. 5,10-Methylenetetrahydrofolate:3-methyl-2-oxobutanoate (EC 2.1.2.11), encoded by peg.793.
- NADP + Pantoate <-> NADPH + H+ + 2-Dehydropantoate in the cytosol. (R)-Pantoate:NADP+ 2-oxidoreductase (EC 1.1.1.169), encoded by (peg.3359) or (peg.4135).
- ATP + beta-Alanine + Pantoate -> PPi + AMP + PAN in the cytosol. (R)-Pantoate:beta-alanine ligase (AMP-forming) (EC 6.3.2.1), encoded by peg.792.
- ATP + PAN <-> ADP + 4-phosphopantothenate in the cytosol. ATP:pantothenate 4'-phosphotransferase (EC 2.7.1.33), encoded by peg.4343.
- CTP + L-Cysteine + 4-phosphopantothenate -> PPi + CMP + (R)-4'-Phosphopantothenoyl-L-cysteine in the cytosol. phosphopantothenate-cysteine ligase (EC 6.3.2.5), encoded by peg.452.
- H+ + (R)-4'-Phosphopantothenoyl-L-cysteine -> CO2 + Phosphopantetheine in the cytosol. N-[(R)-4'-Phosphopantothenoyl]-L-cysteine carboxy-lyase (EC 4.1.1.36), encoded by peg.452.
- ATP + Phosphopantetheine <-> PPi + Dephospho-CoA in the cytosol. ATP:pantetheine-4'-phosphate adenylyltransferase (EC 2.7.7.3), encoded by peg.144.
- ATP + Dephospho-CoA -> ADP + CoA in the cytosol. ATP:dephospho-CoA 3'-phosphotransferase (EC 2.7.1.24), encoded by peg.493.
- ATP + L-Cysteine + 4-phosphopantothenate -> PPi + AMP + (R)-4'-Phosphopantothenoyl-L-cysteine in the cytosol. (R)-4'-Phosphopantothenate:L-cysteine ligase (EC 6.3.2.5), encoded by peg.452.

Subsystem: Coenzyme A Biosynthesis